Path2Models BMID000000140441: Tropane, piperidine and pyridine alkaloid biosynthesis
Organism: Chlamydophila caviae (strain GPIC)
2 reactions and 2 genes.
The model assigns no subsystems; reactions are grouped by the KEGG pathway of their KEGG reaction, so a group may be only a fragment of its pathway. Arrows are two-way because the pipeline did not curate directions.

1. L-Phenylalanine:2-oxoglutarate aminotransferase, EC 2.6.1.1, 2.6.1.24, 2.6.1.42, 2.6.1.5, 2.6.1.57, 2.6.1.58, 2.6.1.60, 2.6.1.7, 2.6.1.9
   2-oxoglutarate + L-phenylalanine <=> keto-phenylpyruvate + L-glutamate  (intracellular)
   Genes: CCA00005 or MetaCyc_GH8L_6_MONOMER

2. L-phenylalanine:pyruvate aminotransferase, EC 2.6.1.58
   pyruvate + L-phenylalanine <=> keto-phenylpyruvate + L-alanine zwitterion  (intracellular)
   Genes: CCA00005

Genes: CCA00005, MetaCyc_GH8L_6_MONOMER